Pyruvate metabolism in an organism or community that the file does not name
Subsystem of iJO1366_heterologous (escher/escher.github.io), a genome-scale metabolic model of an organism or community that the file does not name. It holds 10 reactions.
The model file names no subsystems; reactions are grouped by the subsystem or pathway that their identifiers have in BiGG, VMH, KEGG or MetaCyc, so a group may be only a fragment of its pathway.

reaction | equation | compartment | EC | gene rule | PMID
ACKr: Acetate kinase | Acetate + ATP <-> Acetyl phosphate + ADP | cytosol | 2.7.2.1, 2.7.2.15 | - | -
PTAr: Phosphotransacetylase | Phosphate + Acetyl-CoA <-> Coenzyme A + Acetyl phosphate | cytosol | 2.3.1.8 | - | -
ACS: Acetyl-CoA synthetase | ATP + Coenzyme A + Acetate -> Diphosphate + AMP + Acetyl-CoA | cytosol | 6.2.1.1 | - | -
ACALD: Acetaldehyde dehydrogenase (acetylating) | Acetaldehyde + Coenzyme A + Nicotinamide adenine dinucleotide <-> Acetyl-CoA + H+ + Nicotinamide adenine dinucleotide - reduced | cytosol | 1.2.1.10 | - | -
POR5: Pyruvate synthase | 2 Flavodoxin semi oxidized + Pyruvate + Coenzyme A <-> 2 Flavodoxin reduced + H+ + Acetyl-CoA + CO2 | cytosol | - | - | -
ALCD2x: Alcohol dehydrogenase (ethanol) | Nicotinamide adenine dinucleotide + Ethanol <-> Acetaldehyde + Nicotinamide adenine dinucleotide - reduced + H+ | cytosol | 1.1.1.1, 1.1.1.71 | - | -
LDH_D: D-lactate dehydrogenase | D-Lactate + Nicotinamide adenine dinucleotide <-> Pyruvate + Nicotinamide adenine dinucleotide - reduced + H+ | cytosol | 1.1.1.28 | - | -
PFL: Pyruvate formate lyase | Pyruvate + Coenzyme A -> Formate + Acetyl-CoA | cytosol | 2.3.1.54 | - | -
FHL: Formate-hydrogen lyase | H+ + Formate -> CO2 + Hydrogen | cytosol | - | - | - Closed in the default model.
OAADC: Oxaloacetate decarboxylase | H+ + Oxaloacetate -> Pyruvate + CO2 | cytosol | 1.1.1.38, 1.1.1.40, 4.1.1.3 | - | -